# Riboflavin metabolism - Gluconobacter oxydans DSM 3504
KEGG pathway goy00740
Organism: Gluconobacter oxydans DSM 3504 (Prokaryotes > Bacteria > Alphaproteobacteria > Gluconobacter)
Projected from a reference pathway through KEGG orthologs, so not all of it need apply to this organism.
Class: Metabolism > Metabolism of cofactors and vitamins

[Riboflavin biosynthesis, plants and bacteria, GTP => riboflavin/FMN/FAD (module M00125, partly present)]
1. GTP => 2,5-Diamino-6-(5-phospho-D-ribosylamino)pyrimidin-4(3H)-one. GTP + 4 H2O <=> Formate + 2,5-Diamino-6-(5-phospho-D-ribosylamino)pyrimidin-4(3H)-one + 2 Orthophosphate (R00425, EC 3.5.4.25). Catalysed by 3,4-dihydroxy 2-butanone 4-phosphate synthase / GTP cyclohydrolase II: ribBA (GLS_c10570).
2. 2,5-Diamino-6-(5-phospho-D-ribosylamino)pyrimidin-4(3H)-one => 5-Amino-6-(5'-phosphoribosylamino)uracil. 2,5-Diamino-6-(5-phospho-D-ribosylamino)pyrimidin-4(3H)-one + H2O <=> 5-Amino-6-(5'-phosphoribosylamino)uracil + Ammonia (R03459, EC 3.5.4.26). Catalysed by diaminohydroxyphosphoribosylaminopyrimidine deaminase / 5-amino-6-(5-phosphoribosylamino)uracil reductase: ribD (GLS_c10550).
3. 5-Amino-6-(5'-phosphoribosylamino)uracil => 5-Amino-6-(5'-phospho-D-ribitylamino)uracil. 5-Amino-6-(5'-phospho-D-ribitylamino)uracil + NADP+ <=> 5-Amino-6-(5'-phosphoribosylamino)uracil + NADPH + H+ (R03458, EC 1.1.1.193). Catalysed by diaminohydroxyphosphoribosylaminopyrimidine deaminase / 5-amino-6-(5-phosphoribosylamino)uracil reductase: ribD.
4. 5-Amino-6-(5'-phospho-D-ribitylamino)uracil => 5-Amino-6-(1-D-ribitylamino)uracil. Reaction R07280. No gene is listed for this step.
5. New starting compound: D-Ribulose 5-phosphate => L-3,4-Dihydroxybutan-2-one 4-phosphate. D-Ribulose 5-phosphate <=> L-3,4-Dihydroxybutan-2-one 4-phosphate + Formate (R07281, EC 4.1.99.12). Catalysed by 3,4-dihydroxy 2-butanone 4-phosphate synthase / GTP cyclohydrolase II: ribBA.
6. 5-Amino-6-(1-D-ribitylamino)uracil + L-3,4-Dihydroxybutan-2-one 4-phosphate => 6,7-Dimethyl-8-(D-ribityl)lumazine. 5-Amino-6-(1-D-ribitylamino)uracil + L-3,4-Dihydroxybutan-2-one 4-phosphate <=> 6,7-Dimethyl-8-(D-ribityl)lumazine + 2 H2O + Orthophosphate (R04457, EC 2.5.1.78). Catalysed by 6,7-dimethyl-8-ribityllumazine synthase: ribH (GLS_c10580).
7. 6,7-Dimethyl-8-(D-ribityl)lumazine => Riboflavin. 2 6,7-Dimethyl-8-(D-ribityl)lumazine <=> Riboflavin + 5-Amino-6-(1-D-ribitylamino)uracil (R00066, EC 2.5.1.9). Catalysed by riboflavin synthase: ribE (GLS_c10560).
8. Riboflavin => FMN. ATP + Riboflavin <=> ADP + FMN (R00549, EC 2.7.1.26). Catalysed by riboflavin kinase / FMN adenylyltransferase: ribF (GLS_c13320).
9. FMN => FAD. ATP + FMN <=> Diphosphate + FAD (R00161, EC 2.7.7.2). Catalysed by riboflavin kinase / FMN adenylyltransferase: ribF.

[Further reactions]
  FMN => Riboflavin. FMN + H2O <=> Riboflavin + Orthophosphate (R00548, EC 3.1.3.2). Catalysed by 4-phytase / acid phosphatase: appA (GLS_c11450); acid phosphatase (class A): GLS_c17430.
  Dimethylallyl diphosphate => Dimethylallyl phosphate. Dimethylallyl diphosphate + H2O <=> Dimethylallyl phosphate + Orthophosphate (R12896, EC 3.6.1.-). Catalysed by ADP-ribose diphosphatase: GLS_c09270.
